A KEGG organism pathway
Organism: Lactococcus lactis AI06 (Prokaryotes > Bacteria > Bacilli > Lactococcus)
The steps and any description are KEGG's general ones. This genome's genes are matched to them by orthology.

Genes
* mfd (LG36_0013): Transcription-repair-coupling factor [K03723; EC 5.6.2.4]
* uvrA (LG36_1775): UvrABC system protein A [K03701]
* uvrB (LG36_0487): Excinuclease ABC, subunit B [K03702]
* uvrC (LG36_0819): Excinuclease ABC, subunit C [K03703]
* pcrA (LG36_1261): ATP-dependent DNA helicase II [K03657; EC 5.6.2.4]
* polA (LG36_2081): DNA polymerase [K02335; EC 2.7.7.7]
* ligA (LG36_0418): DNA ligase [K01972; EC 6.5.1.2]

The pathway described above: Nucleotide excision repair - Lactococcus lactis AI06
KEGG pathway llj03420
Class: Genetic Information Processing > Replication and repair

Nucleotide excision repair (NER) is a mechanism to recognize and repair bulky DNA damage caused by compounds, environmental carcinogens, and exposure to UV-light. In humans hereditary defects in the NER pathway are linked to at least three diseases: xeroderma pigmentosum (XP), Cockayne syndrome (CS), and trichothiodystrophy (TTD). The repair of damaged DNA involves at least 30 polypeptides within two different sub-pathways of NER known as transcription-coupled repair (TCR-NER) and global genome repair (GGR-NER). TCR refers to the expedited repair of lesions located in the actively transcribed strand of genes by RNA polymerase II (RNAP II). In GGR-NER the first step of damage recognition involves XPC-hHR23B complex together with XPE complex (in prokaryotes, uvrAB complex). The following steps of GGR-NER and TCR-NER are similar.
